Riboflavin metabolism in Cutibacterium avidum 44067
Subsystem of 1170318.3 (emmamglass/ProbioticsAndWomensHealth), a genome-scale metabolic model of Cutibacterium avidum 44067. It holds 10 reactions and 11 genes.
The model file names no subsystems; reactions are grouped by the subsystem or pathway that their identifiers have in BiGG, VMH, KEGG or MetaCyc, so a group may be only a fragment of its pathway.
Identifiers like blut:EW640_12770 are KEGG genes, often of other species, which seem to stand in for this genome's matching genes.

1. 5-amino-6-(5-phosphoribitylamino)uracil phosphatase (rxn31834_c), EC 3.1.3.-, 3.1.3.104
   5-Amino-6--5-phosphoribitylaminouracil + H2O => Phosphate + 4--1-D-Ribitylamino-5-aminouracil  (cytosol)
   Genes: blut:EW640_12770 or tdf:H9L22_12865 or lef:LJPFL01_1402 or erm:EYR00_04730

2. 5-amino-6-(D-ribitylamino)uracil butanedionetransferase (rxn32021_c), EC 2.5.1.78
   4--1-D-Ribitylamino-5-aminouracil + 3-4-dihydroxy-2-butanone4-phosphate => 2 H2O + Phosphate + H+ + 6-7-Dimethyl-8--1-D-ribityllumazine  (cytosol)
   Genes: pra:PALO_02215

3. 6,7-Dimethyl-8-(1-D-ribityl)lumazine:6,7-dimethyl-8-(1-D-ribityl) (rxn32591_c), EC 2.5.1.9
   2 6-7-Dimethyl-8--1-D-ribityllumazine + H+ => Riboflavin + 4--1-D-Ribitylamino-5-aminouracil  (cytosol)
   Genes: pra:PALO_02205

4. ATP:riboflavin 5'-phosphotransferase (rxn32424_c), EC 2.7.1.26
   ATP + Riboflavin <=> ADP + FMN  (cytosol)
   Genes: pra:PALO_10240 or pra:PALO_03560 or sbr:SY1_23010

5. Fmn Hydrolase (rxn38689_c), EC 3.1.3.-, 3.1.3.102, 3.1.3.2
   H2O + FMN => Phosphate + H+ + Riboflavin  (cytosol)
   Genes: pra:PALO_10240 or lef:LJPFL01_1402 or erm:EYR00_04730

6. ATP:FMN adenylyltransferase (rxn33129_c), EC 2.7.7.2
   ATP + FMN => PPi + FAD  (cytosol)
   Genes: pra:PALO_03560 or sbr:SY1_23010

7. 5-Amino-6-(5-Phosphoribitylamino)Uracil:Nadp+ 1'-Oxidoreductase (rxn33143_c), EC 1.1.1.193
   NADP + 5-Amino-6--5-phosphoribitylaminouracil <=> NADPH + H+ + 5-Amino-6--5-phosphoribosylaminouracil  (cytosol)
   Genes: pra:PALO_02200

8. 3,4-Dihydroxy-2-butanone 4-phosphate synthase (rxn32814_c), EC 4.1.99.12
   D-Ribulose5-phosphate => 3-4-dihydroxy-2-butanone4-phosphate + Formate + H+  (cytosol)
   Genes: pra:PALO_02210

9. GTP 7,8-8,9-dihydrolase (diphosphate-forming) (rxn32287_c), EC 3.5.4.25
   3 H2O + GTP => PPi + Formate + 3 H+ + 2,5-Diamino-6-(5'-phosphoribosylamino)-4-pyrimidineone  (cytosol)
   Genes: pra:PALO_02210

10. 2,5-Diamino-6-hydroxy-4-(5-phosphoribosylamino)-pyrimidine 2-aminohydrolase (rxn32932_c), EC 3.5.4.26
   2,5-Diamino-6-(5'-phosphoribosylamino)-4-pyrimidineone + H2O + H+ => 5-Amino-6--5-phosphoribosylaminouracil + NH3  (cytosol)
   Genes: pra:PALO_02200

Genes: pra:PALO_02205, blut:EW640_12770, tdf:H9L22_12865, lef:LJPFL01_1402, erm:EYR00_04730, pra:PALO_02200, pra:PALO_02210, pra:PALO_10240, pra:PALO_03560, sbr:SY1_23010, pra:PALO_02215